Glycerolipid metabolism in Burkholderia cepacia
Subsystem of 292.416 (emmamglass/ProbioticsAndWomensHealth), a genome-scale metabolic model of Burkholderia cepacia. It holds 13 reactions and 33 genes.
The model file names no subsystems; reactions are grouped by the subsystem or pathway that their identifiers have in BiGG, VMH, KEGG or MetaCyc, so a group may be only a fragment of its pathway.
Gene identifiers with a prefix, such as sld:T261_0279, appear to be sequence matches in KEGG and can belong to other species.

1. D-Glyceraldehyde:Nad+ Oxidoreductase (rxn32139_c), EC 1.2.1.3
   D-Glyceraldehyde + H2O + NAD => NADH + 2 H+ + Glycerate  (cytosol)
   Genes: sld:T261_0279 or bcep:APZ15_27040 or atf:Ach5_49760 or bcep:APZ15_22865 or bcep:APZ15_34880 or bcep:APZ15_23675 or bcep:APZ15_33755 or bxe:Bxe_A0172 or bcep:APZ15_13655 or bcep:APZ15_17385

2. Triacylglycerol acylhydrolase (rxn15315_c), EC 3.1.1.3
   Triglyceride + H2O <=> 1,2-Diacyl-sn-glycerol + H+ + Fatty acid  (cytosol)
   Genes: bsem:WJ12_16500 or ndk:I601_2059 or rha:RHA1_ro01897 or bcep:APZ15_35145 or bcep:APZ15_19705 or kak:Kalk_16465

3. Acyl-Coa:1,2-Diacyl-Sn-Glycerol O-Acyltransferase (rxn06145_c), EC 2.3.1.20
   CoA + Triglyceride <=> 1,2-Diacyl-sn-glycerol + Acyl-CoA  (cytosol)
   Genes: noa:BKM31_25620

4. Diacylglycerol Acylhydrolase (rxn15536_c), EC 3.1.1.3, 3.1.1.79
   H2O + 1,2-Diacyl-sn-glycerol <=> Glyceride + Carboxylic acid + H+  (cytosol)
   Genes: bsem:WJ12_16500 or ndk:I601_2059 or rha:RHA1_ro01897 or bcep:APZ15_35145 or bcep:APZ15_19705 or kak:Kalk_16465

5. Monoacylglycerol Acylhydrolase (rxn15667_c), EC 3.1.1.23, 3.1.1.79
   H2O + Glyceride <=> Glycerol + Carboxylic acid + H+  (cytosol)
   Genes: bpl:BURPS1106A_2932 or mdh:AYM39_13805 or pve:UC34_06415 or bcep:APZ15_08990 or lbj:LBJ_2205

6. ATP:glycerol 3-phosphotransferase (rxn00615_c), EC 2.7.1.30
   ATP + Glycerol <=> ADP + H+ + Glycerol-3-phosphate  (cytosol)
   Genes: bcep:APZ15_19200 or bcep:APZ15_01290

7. Sn-Glycerol-3-Phosphate Phosphohydrolase (rxn00610_c), EC 3.1.3.21
   Glycerol-3-phosphate + H2O => Glycerol + Phosphate  (cytosol)
   Genes: vpn:A21D_00453

8. ATP:1,2-diacylglycerol 3-phosphotransferase (rxn06139_c), EC 2.7.1.107
   ATP + 1,2-Diacyl-sn-glycerol <=> ADP + H+ + 1,2-diacyl-sn-glycerol 3-phosphate  (cytosol)
   Genes: bcn:Bcen_1660 or bcep:APZ15_16695 or salk:FBQ74_08995

9. Phosphatidylglycerol:Membrane-Derived-Oligosaccharide-D-Glucose Glycerophosphotransferase (rxn06850_c), EC 2.7.8.20
   Diglucosyl-diacylglycerol + Phosphatidylglycerol <=> Glycerophosphoglycoglycerolipid + 1,2-Diacyl-sn-glycerol  (cytosol)
   Genes: afw:Anae109_1028

10. UDPglucose:1,2-diacylglycerol 3-D-glucosyltransferase (rxn06219_c), EC 2.4.1.157, 2.4.1.336
   UDP-glucose + 1,2-Diacyl-sn-glycerol <=> Glcbeta1->3acyl2Gro + UDP  (cytosol)
   Genes: bcep:APZ15_27350 or lep:Lepto7376_1271

11. Diglucosyl diacylglycerol synthase (rxn06671_c), EC 2.4.1.-, 2.4.1.315
   Glcbeta1->3acyl2Gro + UDP-glucose <=> Diglucosyl-diacylglycerol + UDP  (cytosol)
   Genes: bcep:APZ15_27350

12. ATP:glycerone phosphotransferase (rxn00744_c), EC 2.7.1.29
   ATP + Glycerone <=> ADP + H+ + Glycerone-phosphate  (cytosol)
   Genes: bcep:APZ15_33410

13. Digalactosyl-diacylglycerol galactohydrolase (rxn15469_c), EC 3.2.1.22
   2,3-Di-O-acyl-1-O-(6-O-alpha-D-galactosyl-beta-D-galactosyl)-D- glycerol + H2O <=> MGDG + alpha-D-Galactose  (cytosol)
   Genes: pacd:EGX94_03055

Genes: sld:T261_0279, bcep:APZ15_27040, atf:Ach5_49760, bcep:APZ15_22865, bcep:APZ15_34880, bcep:APZ15_23675, bcep:APZ15_33755, bxe:Bxe_A0172, bcep:APZ15_13655, bcep:APZ15_17385, bsem:WJ12_16500, ndk:I601_2059, rha:RHA1_ro01897, bcep:APZ15_35145, bcep:APZ15_19705, kak:Kalk_16465, bcn:Bcen_1660, bcep:APZ15_16695, salk:FBQ74_08995, bpl:BURPS1106A_2932, mdh:AYM39_13805, pve:UC34_06415, bcep:APZ15_08990, lbj:LBJ_2205, bcep:APZ15_19200, bcep:APZ15_01290, vpn:A21D_00453, afw:Anae109_1028, noa:BKM31_25620, bcep:APZ15_33410, bcep:APZ15_27350, lep:Lepto7376_1271, pacd:EGX94_03055